One subsystem of Cecum.out.p_ctg.gfa.seq.fa.len.linear.fa.bin.684 (ParkinsonLab/ChickenGIT_modeling), a genome-scale metabolic model of an organism or community that the file does not name: 30 reactions and 1 gene.

reaction | equation | compartment | EC | gene rule | PMID
Galactosylglycerol galactohydrolase | H2O + Galactosylglycerol => Glycerol + Galactose | cytosol | 3.2.1.22 | sequence_7_51136_53151 | -
3-O-alpha-D-Galactosyl-1D-myo-inositol galactohydrolase | H2O + Galactinol => Galactose + L-Inositol | cytosol | 3.2.1.22 | sequence_7_51136_53151 | -
Epimelibiose galactohydrolase | H2O + Epimelibiose => Galactose + D-Mannose | cytosol | 3.2.1.22 | sequence_7_51136_53151 | -
Melibiitol galactohydrolase | H2O + Melibiitol => Galactose + Sorbitol | cytosol | 3.2.1.22 | sequence_7_51136_53151 | -
a-galactosidase (stachyose) | H2O + Stachyose => Galactose + Melitose | cytosol | 3.2.1.22 | sequence_7_51136_53151 | -
Raffinose galactohydrolase | H2O + Melitose => Sucrose + Galactose | cytosol | 3.2.1.22 | sequence_7_51136_53151 | -
Raffinose galactohydrolase | H2O + Melitose => Sucrose + beta D-Galactose | cytosol | 3.2.1.22 | sequence_7_51136_53151 | -
Raffinose galactohydrolase | H2O + Melitose => Sucrose + alpha-D-Galactose | cytosol | 3.2.1.22 | sequence_7_51136_53151 | -
alpha-galactosidase, putative / melibiase, putative / alpha-D-galactoside galactohydrolase, putative | H2O + Digalactosylceramide <=> Galactose + Cerebroside | cytosol | 3.2.1.22 | sequence_7_51136_53151 | -
alpha-galactosidase, putative / melibiase, putative / alpha-D-galactoside galactohydrolase, putative | H2O + DGDG <=> Galactose + MGDG | cytosol | 3.2.1.22 | sequence_7_51136_53151 | -
rxn03838 | H2O + Manninotriose => Galactose + Melibiose | cytosol | 3.2.1.22 | sequence_7_51136_53151 | -
melibiose galactohydrolase | H2O + Melibiose => D-Glucose + Galactose | cytosol | 3.2.1.22 | sequence_7_51136_53151 | -
alpha-D-galactosidase | H2O + Melibiose => beta-D-Glucose + alpha-D-Galactose | cytosol | 3.2.1.22 | sequence_7_51136_53151 | -
melibiose galactohydrolase | H2O + Melibiose => ALPHA-D-GLUCOSE + alpha-D-Galactose | cytosol | 3.2.1.22 | sequence_7_51136_53151 | -
Digalactosylceramide galactohydrolase | H2O + Digalactosylceramide => Galactose + Cerebroside | cytosol | 3.2.1.22 | sequence_7_51136_53151 | -
Digalactosyl-diacylglycerol galactohydrolase | H2O + DGDG => Galactose + MGDG | cytosol | 3.2.1.22 | sequence_7_51136_53151 | -
Galactosylglycerol galactohydrolase | H2O + Galactosylglycerol => Glycerol + beta D-Galactose | cytosol | 3.2.1.22 | sequence_7_51136_53151 | -
Galactosylglycerol galactohydrolase | H2O + Galactosylglycerol => Glycerol + alpha-D-Galactose | cytosol | 3.2.1.22 | sequence_7_51136_53151 | -
1-alpha-D-Galactosyl-myo-inositol galactohydrolase | H2O + Galactinol => L-Inositol + beta D-Galactose | cytosol | 3.2.1.22 | sequence_7_51136_53151 | -
1-alpha-D-Galactosyl-myo-inositol galactohydrolase | H2O + Galactinol => L-Inositol + alpha-D-Galactose | cytosol | 3.2.1.22 | sequence_7_51136_53151 | -
Epimelibiose galactohydrolase | H2O + Epimelibiose => alpha-D-Galactose + ALPHA-D-MANNOSE | cytosol | 3.2.1.22 | sequence_7_51136_53151 | -
Melibiitol galactohydrolase | H2O + Melibiitol => Sorbitol + beta D-Galactose | cytosol | 3.2.1.22 | sequence_7_51136_53151 | -
Melibiitol galactohydrolase | H2O + Melibiitol => Sorbitol + alpha-D-Galactose | cytosol | 3.2.1.22 | sequence_7_51136_53151 | -
R03634 | H2O + Stachyose => Melitose + beta D-Galactose | cytosol | 3.2.1.22 | sequence_7_51136_53151 | -
R03634 | H2O + Stachyose => Melitose + alpha-D-Galactose | cytosol | 3.2.1.22 | sequence_7_51136_53151 | -
Digalactosylceramide galactohydrolase | H2O + Digalactosylceramide => beta D-Galactose + Cerebroside | cytosol | 3.2.1.22 | sequence_7_51136_53151 | -
Digalactosylceramide galactohydrolase | H2O + Digalactosylceramide => Cerebroside + alpha-D-Galactose | cytosol | 3.2.1.22 | sequence_7_51136_53151 | -
Digalactosyl-diacylglycerol galactohydrolase | H2O + 2,3-Di-O-acyl-1-O-(6-O-alpha-D-galactosyl-beta-D-galactosyl)-D- glycerol => beta D-Galactose + MGDG | cytosol | 3.2.1.22 | sequence_7_51136_53151 | -
Digalactosyl-diacylglycerol galactohydrolase | H2O + 2,3-Di-O-acyl-1-O-(6-O-alpha-D-galactosyl-beta-D-galactosyl)-D- glycerol => MGDG + alpha-D-Galactose | cytosol | 3.2.1.22 | sequence_7_51136_53151 | -
R05549 | H2O + Manninotriose => Melibiose + alpha-D-Galactose | cytosol | 3.2.1.22 | sequence_7_51136_53151 | -

Subsystem: melibiose degradation